gluconeogenesis II (Methanobacterium thermoautotrophicum) in Thomasclavelia ramosa DSM 1402
Subsystem of Generated by homology with MetaCyc database (JunGeng/Microbiota-D3), a genome-scale metabolic model of Thomasclavelia ramosa DSM 1402. It holds 8 reactions and 10 genes.

1. carbonic anhydrase;carbonate dehydratase;beta-carbonic anhydrase, EC 4.2.1.1
   hydrogencarbonate + H+ ⇌ CO2 + H2O  (system)
   Genes: I6I62_RS15760
   Evidence: PMID 2433278

2. fructose-bisphosphate aldolase;fructose-1,6-bisphosphate aldolase;D-fructose-1,6-bisphosphate D-glyceraldehyde-3-phosphate-lyase (glycerone-phosphate-forming);fructose bisphosphate aldolase;D-fructose 1,6-bisphosphate aldolase, EC 4.1.2.13
   beta-D-fructose 1,6-bisphosphate ⇌ glycerone phosphate + D-glyceraldehyde 3-phosphate  (system)
   Genes: fba

3. triose phosphate isomerase;D-glyceraldehyde-3-phosphate aldose-ketose-isomerase;triosephosphate isomerase;triose-phosphate isomerase, EC 5.3.1.1
   D-glyceraldehyde 3-phosphate ⇌ glycerone phosphate  (system)
   Genes: tpiA

4. 2,3-bisphosphoglycerate-independent phosphoglycerate mutase;2,3-bisphosphoglycerate-dependent phosphoglycerate mutase;cofactor-independent phosphoglycerate mutase, EC 5.4.2.12
   2-phospho-D-glycerate ⇌ 3-phospho-D-glycerate  (system)
   Genes: gpmI

5. enolase;phosphoglycerate enolase;phosphopyruvate hydratase, EC 4.2.1.11
   2-phospho-D-glycerate ⇌ phosphoenolpyruvate + H2O  (system)
   Genes: eno or eno

6. pyruvate kinase, EC 2.7.1.40
   ADP + phosphoenolpyruvate + H+ → ATP + pyruvate  (system)
   Genes: pyk or WP_003534505.1

7. pyruvate synthase;pyruvate:ferredoxin oxidoreductase;pyruvate ferredoxin oxidoreductase;pyruvate-ferredoxin oxidoreductase, EC 1.2.7.1
   CoA + 2 Oxidized-ferredoxins + pyruvate ⇌ acetyl-CoA + CO2 + H+ + 2 Reduced-ferredoxins  (system)
   Genes: nifJ or WP_008791245.1

8. phosphohexose isomerase;phosphoglucose isomerase;glucose-6-phosphate isomerase;Glucose-6-phosphate isomerase;glucose 6-phosphate isomerase, EC 5.3.1.9
   D-glucose-6-phosphate ⇌ beta-D-fructofuranose 6-phosphate  (system)
   Genes: I6I62_RS06570

Genes: I6I62_RS15760, fba, gpmI, nifJ, WP_008791245.1, eno, tpiA, I6I62_RS06570, pyk, WP_003534505.1